Core_model_1_0_0_alpha (Subasree514/Flux_Simulations): L-lysine biosynthesis VI
Organism: an organism or community that the file does not name
8 reactions.

1. ASPARTATEKIN-RXN:Aspartate kinase, EC 2.7.2.4
   ATP + L-ASPARTATE -> L-BETA-ASPARTYL-P + ADP  (plastid)

2. ASPARTATE-SEMIALDEHYDE-DEHYDROGENASE-RXN:Aspartate-semialdehyde dehydrogenase, EC 1.2.1.11
   L-BETA-ASPARTYL-P + H+ + NADPH -> L-ASPARTATE-SEMIALDEHYDE + Pi + NADP  (plastid)

3. DIHYDRODIPICSYN-RXN:dihydrodipicolinate synthase, EC 4.2.1.52
   Pyruvate + L-ASPARTATE-SEMIALDEHYDE -> 2-3-DIHYDRODIPICOLINATE + H+ + 2 H2O  (plastid)

4. DIHYDROPICRED-RXN:Dihydrodipicolinate reductase, EC 1.3.1.26
   2-3-DIHYDRODIPICOLINATE + H+ + NADPH -> NADP + DELTA1-PIPERIDEINE-2-6-DICARBOXYLATE  (plastid)

5. RXN-7737:NIL, EC 2.6.1.-
   DELTA1-PIPERIDEINE-2-6-DICARBOXYLATE + H+ + H2O + L-Glutamate -> LL-DIAMINOPIMELATE + 2-KETOGLUTARATE  (plastid)

6. DIAMINOPIMEPIM-RXN:Diaminopimelate epimerase, EC 5.1.1.7
   LL-DIAMINOPIMELATE -> MESO-DIAMINOPIMELATE  (plastid)

7. DIAMINOPIMDECARB-RXN:Diaminopimelate decarboxylase, EC 4.1.1.20
   H+ + MESO-DIAMINOPIMELATE -> L-Lysine + CARBON-DIOXIDE  (plastid)

8. DIHYDROPICRED-RXN:Dihydrodipicolinate reductase, EC 1.3.1.26
   H+ + NADH + 2-3-DIHYDRODIPICOLINATE -> DELTA1-PIPERIDEINE-2-6-DICARBOXYLATE + NAD  (plastid)